PSTv4_post_ensemble2 (gregmedlock/psy_recon): Porphyrin and chlorophyll metabolism
Organism: an organism or community that the file does not name
7 reactions and 8 genes.

1. Oxygen Independent coproporphyrinogen-III oxidase, EC 1.3.99.22
   2 ferrodoxin (oxidized form 4:2) + 2 NADPH + 2 S-Adenosyl-L-methionine + CoproporphyrinogenIII => 2 ferrodoxin (reduced form 4:2) + 2 H+ + 2 NADP + 2 CO2 + 2 L-Methionine + ProtoporphyrinogenIX + 2 5'-Deoxyadenosine  (cytosol)
   Genes: PSPTO_1993

2. protoporphyrinogen oxidase (aerobic), EC 1.3.3.4
   1.5 O2 + ProtoporphyrinogenIX => 3 H2O + Protoporphyrin  (cytosol)
   Genes: PSPTO_1110

3. glutamyl-tRNA reductase, EC 1.2.1.70
   L-Glutamyl-tRNA-Glu + H+ + NADPH <=> L-Glutamate1-semialdehyde + tRNA-Glu + NADP  (cytosol)
   Genes: PSPTO_1108

4. uroporphyrinogen methyltransferase, EC 2.1.1.107
   2 S-Adenosyl-L-methionine + UroporphyrinogenIII <=> 2 H+ + 2 S-Adenosyl-homocysteine + Precorrin 2  (cytosol)
   Genes: PSPTO_2300 or PSPTO_0130

5. precorrin-3B C17-methyltransferase, EC 2.1.1.131
   Precorrin 3B + S-Adenosyl-L-methionine <=> Precorrin 4 + 2 H+ + S-Adenosyl-homocysteine  (cytosol)
   Genes: PSPTO_4874

6. Cobinamide adenyltransferase, EC 2.5.1.17
   Cobinamide + H2O + ATP <=> Adenosyl cobinamide + Phosphate + PPi  (cytosol)
   Genes: PSPTO_1708

7. Heme O synthase, EC 2.5.1.-
   Farnesyldiphosphate + H2O + Heme <=> hemeO + PPi  (cytosol)
   Genes: PSPTO_1329